modelKMX_BGL (edkerk/pcSecYeastSpecies): Reactions with no subsystem (part 62 of 113)
Organism: an organism or community that the file does not name
17128 reactions and 738 genes.

- 2 H2O + 2 GTP + KLMA 30269 translocate 2 -> H+ + 2 phosphate + 2 GDP + KLMA 30269 translocate 3 in the cytoplasm. Biding of KLMA_30269-SRPC-SRC to the translocator SEC61C SRCPC and SRC dissociation, no gene assigned.
- 2 H2O + 2 GTP + KLMA 30269 translocate 2 -> H+ + 2 phosphate + 2 GDP + KLMA 30269 translocate 3 in the cytoplasm. Biding of KLMA_30269-SRPC-SRC to the translocator SEC61C alternative SRCPC and SRC dissociation, no gene assigned.
- KLMA 30274 peptide -> KLMA 30274 translocate 1 in the cytoplasm. KLMA_30274 signal peptide recognition, no gene assigned.
- KLMA 30274 translocate 1 -> KLMA 30274 translocate 2 in the cytoplasm. KLMA_30274 signal peptide recognition, no gene assigned.
- 2 H2O + 2 GTP + KLMA 30274 translocate 2 -> H+ + 2 phosphate + 2 GDP + KLMA 30274 translocate 3 in the cytoplasm. Biding of KLMA_30274-SRPC-SRC to the translocator SEC61C SRCPC and SRC dissociation, no gene assigned.
- 2 H2O + 2 GTP + KLMA 30274 translocate 2 -> H+ + 2 phosphate + 2 GDP + KLMA 30274 translocate 3 in the cytoplasm. Biding of KLMA_30274-SRPC-SRC to the translocator SEC61C alternative SRCPC and SRC dissociation, no gene assigned.
- KLMA 30275 peptide -> KLMA 30275 folding in the cytoplasm. KLMA_30275 folding into c, no gene assigned.
- KLMA 30275 folding -> KLMA 30275 misfolding in the cytoplasm. KLMA_30275 Misfolding, no gene assigned.
- KLMA 30275 misfolding -> KLMA 30275 subunit in the cytoplasm. KLMA_30275 Misfolding, no gene assigned.
- 508 ATP + 508 H2O + KLMA 30275 subunit -> 508 H+ + 508 ADP + 508 phosphate + 29 L-glycine + 24 L-serine + 22 L-glutamate + 10 L-glutamine + 25 L-aspartate + 31 L-alanine + 17 L-asparagine + 13 L-arginine + 26 L-threonine + 8 L-cysteine + 3 L-tryptophan + 12 L-methionine + 36 L-leucine + 22 L-valine + 26 L-isoleucine + 27 L-lysine + 17 L-proline + 16 L-histidine + 13 L-phenylalanine + 15 L-tyrosine in the cytoplasm. r_KLMA_30275_subunit_degradation, no gene assigned.
- KLMA 30276 peptide -> KLMA 30276 translocate 1 in the cytoplasm. KLMA_30276 signal peptide recognition, no gene assigned.
- KLMA 30276 translocate 1 -> KLMA 30276 translocate 2 in the cytoplasm. KLMA_30276 signal peptide recognition, no gene assigned.
- 2 H2O + 2 GTP + KLMA 30276 translocate 2 -> H+ + 2 phosphate + 2 GDP + KLMA 30276 translocate 3 in the cytoplasm. Biding of KLMA_30276-SRPC-SRC to the translocator SEC61C SRCPC and SRC dissociation, no gene assigned.
- 2 H2O + 2 GTP + KLMA 30276 translocate 2 -> H+ + 2 phosphate + 2 GDP + KLMA 30276 translocate 3 in the cytoplasm. Biding of KLMA_30276-SRPC-SRC to the translocator SEC61C alternative SRCPC and SRC dissociation, no gene assigned.
- KLMA 30281 peptide -> KLMA 30281 translocate 1 in the cytoplasm. KLMA_30281 signal peptide recognition, no gene assigned.
- KLMA 30281 translocate 1 -> KLMA 30281 translocate 2 in the cytoplasm. KLMA_30281 signal peptide recognition, no gene assigned.
- 2 H2O + 2 GTP + KLMA 30281 translocate 2 -> H+ + 2 phosphate + 2 GDP + KLMA 30281 translocate 3 in the cytoplasm. Biding of KLMA_30281-SRPC-SRC to the translocator SEC61C SRCPC and SRC dissociation, no gene assigned.
- 2 H2O + 2 GTP + KLMA 30281 translocate 2 -> H+ + 2 phosphate + 2 GDP + KLMA 30281 translocate 3 in the cytoplasm. Biding of KLMA_30281-SRPC-SRC to the translocator SEC61C alternative SRCPC and SRC dissociation, no gene assigned.
- KLMA 30282 peptide -> KLMA 30282 folding in the cytoplasm. KLMA_30282 folding into c, no gene assigned.
- KLMA 30282 folding -> KLMA 30282 misfolding in the cytoplasm. KLMA_30282 Misfolding, no gene assigned.
- KLMA 30282 misfolding -> KLMA 30282 subunit in the cytoplasm. KLMA_30282 Misfolding, no gene assigned.
- 668 ATP + 668 H2O + KLMA 30282 subunit -> 668 H+ + 668 ADP + 668 phosphate + 25 L-glycine + 53 L-serine + 42 L-glutamate + 16 L-glutamine + 30 L-aspartate + 24 L-alanine + 27 L-asparagine + 24 L-arginine + 32 L-threonine + 8 L-cysteine + 4 L-tryptophan + 17 L-methionine + 45 L-leucine + 30 L-valine + 26 L-isoleucine + 39 L-lysine + 23 L-proline + 13 L-histidine + 21 L-phenylalanine + 16 L-tyrosine in the cytoplasm. r_KLMA_30282_subunit_degradation, no gene assigned.
- KLMA 30295 peptide -> KLMA 30295 folding in the cytoplasm. KLMA_30295 folding into c, no gene assigned.
- KLMA 30295 folding -> KLMA 30295 misfolding in the cytoplasm. KLMA_30295 Misfolding, no gene assigned.
- KLMA 30295 misfolding -> KLMA 30295 subunit in the cytoplasm. KLMA_30295 Misfolding, no gene assigned.
- 638 ATP + 638 H2O + KLMA 30295 subunit -> 638 H+ + 638 ADP + 638 phosphate + 21 L-glycine + 35 L-serine + 38 L-glutamate + 16 L-glutamine + 26 L-aspartate + 23 L-alanine + 33 L-asparagine + 19 L-arginine + 28 L-threonine + 7 L-cysteine + 4 L-tryptophan + 14 L-methionine + 53 L-leucine + 25 L-valine + 35 L-isoleucine + 39 L-lysine + 23 L-proline + 13 L-histidine + 25 L-phenylalanine + 15 L-tyrosine in the cytoplasm. r_KLMA_30295_subunit_degradation, no gene assigned.
- KLMA 30302 peptide -> KLMA 30302 translocate 1 in the cytoplasm. KLMA_30302 signal peptide recognition, no gene assigned.
- KLMA 30302 translocate 1 -> KLMA 30302 translocate 2 in the cytoplasm. KLMA_30302 signal peptide recognition, no gene assigned.
- 2 H2O + 2 GTP + KLMA 30302 translocate 2 -> H+ + 2 phosphate + 2 GDP + KLMA 30302 translocate 3 in the cytoplasm. Biding of KLMA_30302-SRPC-SRC to the translocator SEC61C SRCPC and SRC dissociation, no gene assigned.
- 2 H2O + 2 GTP + KLMA 30302 translocate 2 -> H+ + 2 phosphate + 2 GDP + KLMA 30302 translocate 3 in the cytoplasm. Biding of KLMA_30302-SRPC-SRC to the translocator SEC61C alternative SRCPC and SRC dissociation, no gene assigned.
- KLMA 30305 peptide -> KLMA 30305 translocate 1 in the cytoplasm. KLMA_30305 signal peptide recognition, no gene assigned.
- KLMA 30305 translocate 1 -> KLMA 30305 translocate 2 in the cytoplasm. KLMA_30305 signal peptide recognition, no gene assigned.
- 2 H2O + 2 GTP + KLMA 30305 translocate 2 -> H+ + 2 phosphate + 2 GDP + KLMA 30305 translocate 3 in the cytoplasm. Biding of KLMA_30305-SRPC-SRC to the translocator SEC61C SRCPC and SRC dissociation, no gene assigned.
- 2 H2O + 2 GTP + KLMA 30305 translocate 2 -> H+ + 2 phosphate + 2 GDP + KLMA 30305 translocate 3 in the cytoplasm. Biding of KLMA_30305-SRPC-SRC to the translocator SEC61C alternative SRCPC and SRC dissociation, no gene assigned.
- KLMA 30310 peptide -> KLMA 30310 translocate 1 in the cytoplasm. KLMA_30310_Post_translation_PSTA_sec_RAC_complex, no gene assigned.
- ATP + H2O + KLMA 30310 translocate 1 -> H+ + ADP + phosphate + KLMA 30310 translocate 2 in the cytoplasm. KLMA_30310_Post_translation_PSTA_sec_Ssa1_Ydj1_Snl1_complex, no gene assigned.
- KLMA 30310 translocate 2 -> KLMA 30310 translocate 3 in the cytoplasm. KLMA_30310_Post_translation_PSTA_sec_SEC61SEC63C_complex, no gene assigned.
- KLMA 30314 peptide -> KLMA 30314 folding in the cytoplasm. KLMA_30314 folding into c, no gene assigned.
- KLMA 30314 folding -> KLMA 30314 misfolding in the cytoplasm. KLMA_30314 Misfolding, no gene assigned.
- KLMA 30314 misfolding -> KLMA 30314 subunit in the cytoplasm. KLMA_30314 Misfolding, no gene assigned.
- 2479 ATP + 2479 H2O + KLMA 30314 subunit -> 2479 H+ + 2479 ADP + 2479 phosphate + 66 L-glycine + 186 L-serine + 116 L-glutamate + 58 L-glutamine + 100 L-aspartate + 103 L-alanine + 102 L-asparagine + 84 L-arginine + 104 L-threonine + 25 L-cysteine + 15 L-tryptophan + 45 L-methionine + 224 L-leucine + 117 L-valine + 140 L-isoleucine + 138 L-lysine + 62 L-proline + 51 L-histidine + 103 L-phenylalanine + 69 L-tyrosine in the cytoplasm. r_KLMA_30314_subunit_degradation, no gene assigned.
- KLMA 30327 peptide -> KLMA 30327 translocate 1 in the cytoplasm. KLMA_30327_Post_translation_PSTA_sec_RAC_complex, no gene assigned.
- ATP + H2O + KLMA 30327 translocate 1 -> H+ + ADP + phosphate + KLMA 30327 translocate 2 in the cytoplasm. KLMA_30327_Post_translation_PSTA_sec_Ssa1_Ydj1_Snl1_complex, no gene assigned.
- KLMA 30327 translocate 2 -> KLMA 30327 translocate 3 in the cytoplasm. KLMA_30327_Post_translation_PSTA_sec_SEC61SEC63C_complex, no gene assigned.
- KLMA 30341 peptide -> KLMA 30341 folding in the cytoplasm. KLMA_30341 folding into c, no gene assigned.
- KLMA 30341 folding -> KLMA 30341 misfolding in the cytoplasm. KLMA_30341 Misfolding, no gene assigned.
- KLMA 30341 misfolding -> KLMA 30341 subunit in the cytoplasm. KLMA_30341 Misfolding, no gene assigned.
- 950 ATP + 950 H2O + KLMA 30341 subunit -> 950 H+ + 950 ADP + 950 phosphate + 42 L-glycine + 46 L-serine + 52 L-glutamate + 18 L-glutamine + 32 L-aspartate + 44 L-alanine + 32 L-asparagine + 28 L-arginine + 46 L-threonine + 17 L-cysteine + 19 L-tryptophan + 16 L-methionine + 67 L-leucine + 47 L-valine + 40 L-isoleucine + 50 L-lysine + 36 L-proline + 20 L-histidine + 37 L-phenylalanine + 43 L-tyrosine in the cytoplasm. r_KLMA_30341_subunit_degradation, no gene assigned.
- KLMA 30348 peptide -> KLMA 30348 translocate 1 in the cytoplasm. KLMA_30348_Post_translation_PSTA_sec_RAC_complex, no gene assigned.
- ATP + H2O + KLMA 30348 translocate 1 -> H+ + ADP + phosphate + KLMA 30348 translocate 2 in the cytoplasm. KLMA_30348_Post_translation_PSTA_sec_Ssa1_Ydj1_Snl1_complex, no gene assigned.
- KLMA 30348 translocate 2 -> KLMA 30348 translocate 3 in the cytoplasm. KLMA_30348_Post_translation_PSTA_sec_SEC61SEC63C_complex, no gene assigned.
- KLMA 30349 peptide -> KLMA 30349 translocate 1 in the cytoplasm. KLMA_30349 signal peptide recognition, no gene assigned.
- KLMA 30349 translocate 1 -> KLMA 30349 translocate 2 in the cytoplasm. KLMA_30349 signal peptide recognition, no gene assigned.
- 2 H2O + 2 GTP + KLMA 30349 translocate 2 -> H+ + 2 phosphate + 2 GDP + KLMA 30349 translocate 3 in the cytoplasm. Biding of KLMA_30349-SRPC-SRC to the translocator SEC61C SRCPC and SRC dissociation, no gene assigned.
- 2 H2O + 2 GTP + KLMA 30349 translocate 2 -> H+ + 2 phosphate + 2 GDP + KLMA 30349 translocate 3 in the cytoplasm. Biding of KLMA_30349-SRPC-SRC to the translocator SEC61C alternative SRCPC and SRC dissociation, no gene assigned.
- KLMA 30352 peptide -> KLMA 30352 translocate 1 in the cytoplasm. KLMA_30352_Post_translation_PSTA_sec_RAC_complex, no gene assigned.
- ATP + H2O + KLMA 30352 translocate 1 -> H+ + ADP + phosphate + KLMA 30352 translocate 2 in the cytoplasm. KLMA_30352_Post_translation_PSTA_sec_Ssa1_Ydj1_Snl1_complex, no gene assigned.
- KLMA 30352 translocate 2 -> KLMA 30352 translocate 3 in the cytoplasm. KLMA_30352_Post_translation_PSTA_sec_SEC61SEC63C_complex, no gene assigned.
- KLMA 30357 peptide -> KLMA 30357 translocate 1 in the cytoplasm. KLMA_30357 signal peptide recognition, no gene assigned.
- KLMA 30357 translocate 1 -> KLMA 30357 translocate 2 in the cytoplasm. KLMA_30357 signal peptide recognition, no gene assigned.
- 2 H2O + 2 GTP + KLMA 30357 translocate 2 -> H+ + 2 phosphate + 2 GDP + KLMA 30357 translocate 3 in the cytoplasm. Biding of KLMA_30357-SRPC-SRC to the translocator SEC61C SRCPC and SRC dissociation, no gene assigned.
- 2 H2O + 2 GTP + KLMA 30357 translocate 2 -> H+ + 2 phosphate + 2 GDP + KLMA 30357 translocate 3 in the cytoplasm. Biding of KLMA_30357-SRPC-SRC to the translocator SEC61C alternative SRCPC and SRC dissociation, no gene assigned.
- KLMA 30365 peptide -> KLMA 30365 folding in the cytoplasm. KLMA_30365 folding into c, no gene assigned.
- KLMA 30365 folding -> KLMA 30365 misfolding in the cytoplasm. KLMA_30365 Misfolding, no gene assigned.
- KLMA 30365 misfolding -> KLMA 30365 subunit in the cytoplasm. KLMA_30365 Misfolding, no gene assigned.
- 445 ATP + 445 H2O + KLMA 30365 subunit -> 445 H+ + 445 ADP + 445 phosphate + 26 L-glycine + 24 L-serine + 26 L-glutamate + 8 L-glutamine + 24 L-aspartate + 25 L-alanine + 13 L-asparagine + 14 L-arginine + 12 L-threonine + 2 L-cysteine + 2 L-tryptophan + 5 L-methionine + 31 L-leucine + 23 L-valine + 25 L-isoleucine + 30 L-lysine + 19 L-proline + 4 L-histidine + 17 L-phenylalanine + 14 L-tyrosine in the cytoplasm. r_KLMA_30365_subunit_degradation, no gene assigned.
- KLMA 30370 peptide -> KLMA 30370 folding in the cytoplasm. KLMA_30370 folding into c, no gene assigned.
- KLMA 30370 folding -> KLMA 30370 misfolding in the cytoplasm. KLMA_30370 Misfolding, no gene assigned.
- KLMA 30370 misfolding -> KLMA 30370 subunit in the cytoplasm. KLMA_30370 Misfolding, no gene assigned.
- 911 ATP + 911 H2O + KLMA 30370 subunit -> 911 H+ + 911 ADP + 911 phosphate + 43 L-glycine + 31 L-serine + 46 L-glutamate + 20 L-glutamine + 52 L-aspartate + 50 L-alanine + 39 L-asparagine + 44 L-arginine + 33 L-threonine + 6 L-cysteine + 9 L-tryptophan + 22 L-methionine + 62 L-leucine + 49 L-valine + 39 L-isoleucine + 42 L-lysine + 31 L-proline + 19 L-histidine + 35 L-phenylalanine + 30 L-tyrosine in the cytoplasm. r_KLMA_30370_subunit_degradation, no gene assigned.
- KLMA 30378 peptide -> KLMA 30378 translocate 1 in the cytoplasm. KLMA_30378 signal peptide recognition, no gene assigned.
- KLMA 30378 translocate 1 -> KLMA 30378 translocate 2 in the cytoplasm. KLMA_30378 signal peptide recognition, no gene assigned.
- 2 H2O + 2 GTP + KLMA 30378 translocate 2 -> H+ + 2 phosphate + 2 GDP + KLMA 30378 translocate 3 in the cytoplasm. Biding of KLMA_30378-SRPC-SRC to the translocator SEC61C SRCPC and SRC dissociation, no gene assigned.
- 2 H2O + 2 GTP + KLMA 30378 translocate 2 -> H+ + 2 phosphate + 2 GDP + KLMA 30378 translocate 3 in the cytoplasm. Biding of KLMA_30378-SRPC-SRC to the translocator SEC61C alternative SRCPC and SRC dissociation, no gene assigned.
- KLMA 30398 peptide -> KLMA 30398 folding in the cytoplasm. KLMA_30398 folding into c, no gene assigned.
- KLMA 30398 folding -> KLMA 30398 misfolding in the cytoplasm. KLMA_30398 Misfolding, no gene assigned.
- KLMA 30398 misfolding -> KLMA 30398 subunit in the cytoplasm. KLMA_30398 Misfolding, no gene assigned.
- 322 ATP + 322 H2O + KLMA 30398 subunit -> 322 H+ + 322 ADP + 322 phosphate + 14 L-glycine + 17 L-serine + 16 L-glutamate + 4 L-glutamine + 22 L-aspartate + 21 L-alanine + 8 L-asparagine + 9 L-arginine + 23 L-threonine + 3 L-cysteine + 5 L-tryptophan + 3 L-methionine + 24 L-leucine + 25 L-valine + 9 L-isoleucine + 17 L-lysine + 11 L-proline + 4 L-histidine + 6 L-phenylalanine + 8 L-tyrosine in the cytoplasm. r_KLMA_30398_subunit_degradation, no gene assigned.
- KLMA 30403 peptide -> KLMA 30403 folding in the cytoplasm. KLMA_30403 folding into c, no gene assigned.
- KLMA 30403 folding -> KLMA 30403 misfolding in the cytoplasm. KLMA_30403 Misfolding, no gene assigned.
- KLMA 30403 misfolding -> KLMA 30403 subunit in the cytoplasm. KLMA_30403 Misfolding, no gene assigned.
- 1121 ATP + 1121 H2O + KLMA 30403 subunit -> 1121 H+ + 1121 ADP + 1121 phosphate + 42 L-glycine + 61 L-serine + 61 L-glutamate + 27 L-glutamine + 64 L-aspartate + 66 L-alanine + 41 L-asparagine + 28 L-arginine + 65 L-threonine + 5 L-cysteine + 21 L-tryptophan + 20 L-methionine + 78 L-leucine + 59 L-valine + 38 L-isoleucine + 70 L-lysine + 30 L-proline + 15 L-histidine + 44 L-phenylalanine + 29 L-tyrosine in the cytoplasm. r_KLMA_30403_subunit_degradation, no gene assigned.
- KLMA 30405 peptide -> KLMA 30405 folding in the cytoplasm. KLMA_30405 folding into c, no gene assigned.
- KLMA 30405 folding -> KLMA 30405 misfolding in the cytoplasm. KLMA_30405 Misfolding, no gene assigned.
- KLMA 30405 misfolding -> KLMA 30405 subunit in the cytoplasm. KLMA_30405 Misfolding, no gene assigned.
- 322 ATP + 322 H2O + KLMA 30405 subunit -> 322 H+ + 322 ADP + 322 phosphate + 13 L-glycine + 19 L-serine + 16 L-glutamate + 6 L-glutamine + 20 L-aspartate + 13 L-alanine + 14 L-asparagine + 10 L-arginine + 9 L-threonine + 4 L-cysteine + 3 L-tryptophan + 8 L-methionine + 17 L-leucine + 17 L-valine + 22 L-isoleucine + 25 L-lysine + 7 L-proline + 5 L-histidine + 12 L-phenylalanine + 9 L-tyrosine in the cytoplasm. r_KLMA_30405_subunit_degradation, no gene assigned.
- KLMA 30412 peptide -> KLMA 30412 translocate 1 in the cytoplasm. KLMA_30412 signal peptide recognition, no gene assigned.
- KLMA 30412 translocate 1 -> KLMA 30412 translocate 2 in the cytoplasm. KLMA_30412 signal peptide recognition, no gene assigned.
- 2 H2O + 2 GTP + KLMA 30412 translocate 2 -> H+ + 2 phosphate + 2 GDP + KLMA 30412 translocate 3 in the cytoplasm. Biding of KLMA_30412-SRPC-SRC to the translocator SEC61C SRCPC and SRC dissociation, no gene assigned.
- 2 H2O + 2 GTP + KLMA 30412 translocate 2 -> H+ + 2 phosphate + 2 GDP + KLMA 30412 translocate 3 in the cytoplasm. Biding of KLMA_30412-SRPC-SRC to the translocator SEC61C alternative SRCPC and SRC dissociation, no gene assigned.
- KLMA 30418 peptide -> KLMA 30418 translocate 1 in the cytoplasm. KLMA_30418_Post_translation_PSTA_sec_RAC_complex, no gene assigned.
- ATP + H2O + KLMA 30418 translocate 1 -> H+ + ADP + phosphate + KLMA 30418 translocate 2 in the cytoplasm. KLMA_30418_Post_translation_PSTA_sec_Ssa1_Ydj1_Snl1_complex, no gene assigned.
- KLMA 30418 translocate 2 -> KLMA 30418 translocate 3 in the cytoplasm. KLMA_30418_Post_translation_PSTA_sec_SEC61SEC63C_complex, no gene assigned.
- KLMA 30421 peptide -> KLMA 30421 translocate 1 in the cytoplasm. KLMA_30421_Post_translation_PSTA_sec_RAC_complex, no gene assigned.
- ATP + H2O + KLMA 30421 translocate 1 -> H+ + ADP + phosphate + KLMA 30421 translocate 2 in the cytoplasm. KLMA_30421_Post_translation_PSTA_sec_Ssa1_Ydj1_Snl1_complex, no gene assigned.
- KLMA 30421 translocate 2 -> KLMA 30421 translocate 3 in the cytoplasm. KLMA_30421_Post_translation_PSTA_sec_SEC61SEC63C_complex, no gene assigned.
- KLMA 30426 peptide -> KLMA 30426 translocate 1 in the cytoplasm. KLMA_30426_Post_translation_PSTA_sec_RAC_complex, no gene assigned.
- ATP + H2O + KLMA 30426 translocate 1 -> H+ + ADP + phosphate + KLMA 30426 translocate 2 in the cytoplasm. KLMA_30426_Post_translation_PSTA_sec_Ssa1_Ydj1_Snl1_complex, no gene assigned.
- KLMA 30426 translocate 2 -> KLMA 30426 translocate 3 in the cytoplasm. KLMA_30426_Post_translation_PSTA_sec_SEC61SEC63C_complex, no gene assigned.
- KLMA 30430 peptide -> KLMA 30430 translocate 1 in the cytoplasm. KLMA_30430 signal peptide recognition, no gene assigned.
- KLMA 30430 translocate 1 -> KLMA 30430 translocate 2 in the cytoplasm. KLMA_30430 signal peptide recognition, no gene assigned.
- 2 H2O + 2 GTP + KLMA 30430 translocate 2 -> H+ + 2 phosphate + 2 GDP + KLMA 30430 translocate 3 in the cytoplasm. Biding of KLMA_30430-SRPC-SRC to the translocator SEC61C SRCPC and SRC dissociation, no gene assigned.
- 2 H2O + 2 GTP + KLMA 30430 translocate 2 -> H+ + 2 phosphate + 2 GDP + KLMA 30430 translocate 3 in the cytoplasm. Biding of KLMA_30430-SRPC-SRC to the translocator SEC61C alternative SRCPC and SRC dissociation, no gene assigned.
- KLMA 30435 peptide -> KLMA 30435 folding in the cytoplasm. KLMA_30435 folding into c, no gene assigned.
- KLMA 30435 folding -> KLMA 30435 misfolding in the cytoplasm. KLMA_30435 Misfolding, no gene assigned.
- KLMA 30435 misfolding -> KLMA 30435 subunit in the cytoplasm. KLMA_30435 Misfolding, no gene assigned.
- 552 ATP + 552 H2O + KLMA 30435 subunit -> 552 H+ + 552 ADP + 552 phosphate + 33 L-glycine + 35 L-serine + 23 L-glutamate + 15 L-glutamine + 32 L-aspartate + 30 L-alanine + 19 L-asparagine + 18 L-arginine + 22 L-threonine + 4 L-cysteine + 3 L-tryptophan + 9 L-methionine + 47 L-leucine + 34 L-valine + 33 L-isoleucine + 27 L-lysine + 15 L-proline + 10 L-histidine + 8 L-phenylalanine + 9 L-tyrosine in the cytoplasm. r_KLMA_30435_subunit_degradation, no gene assigned.
- KLMA 30449 peptide -> KLMA 30449 folding in the cytoplasm. KLMA_30449 folding into c, no gene assigned.
- KLMA 30449 folding -> KLMA 30449 misfolding in the cytoplasm. KLMA_30449 Misfolding, no gene assigned.
- KLMA 30449 misfolding -> KLMA 30449 subunit in the cytoplasm. KLMA_30449 Misfolding, no gene assigned.
- 388 ATP + 388 H2O + KLMA 30449 subunit -> 388 H+ + 388 ADP + 388 phosphate + 19 L-glycine + 24 L-serine + 20 L-glutamate + 9 L-glutamine + 22 L-aspartate + 13 L-alanine + 14 L-asparagine + 12 L-arginine + 21 L-threonine + 2 L-cysteine + 4 L-tryptophan + 7 L-methionine + 32 L-leucine + 19 L-valine + 14 L-isoleucine + 23 L-lysine + 18 L-proline + 4 L-histidine + 13 L-phenylalanine + 10 L-tyrosine in the cytoplasm. r_KLMA_30449_subunit_degradation, no gene assigned.
- KLMA 30450 peptide -> KLMA 30450 folding in the cytoplasm. KLMA_30450 folding into c, no gene assigned.
- KLMA 30450 folding -> KLMA 30450 misfolding in the cytoplasm. KLMA_30450 Misfolding, no gene assigned.
- KLMA 30450 misfolding -> KLMA 30450 subunit in the cytoplasm. KLMA_30450 Misfolding, no gene assigned.
- 484 ATP + 484 H2O + KLMA 30450 subunit -> 484 H+ + 484 ADP + 484 phosphate + 11 L-glycine + 29 L-serine + 38 L-glutamate + 15 L-glutamine + 17 L-aspartate + 19 L-alanine + 18 L-asparagine + 19 L-arginine + 10 L-threonine + 14 L-cysteine + 9 L-tryptophan + 11 L-methionine + 32 L-leucine + 24 L-valine + 25 L-isoleucine + 31 L-lysine + 7 L-proline + 10 L-histidine + 18 L-phenylalanine + 17 L-tyrosine in the cytoplasm. r_KLMA_30450_subunit_degradation, no gene assigned.
- KLMA 30456 peptide -> KLMA 30456 translocate 1 in the cytoplasm. KLMA_30456 signal peptide recognition, no gene assigned.
- KLMA 30456 translocate 1 -> KLMA 30456 translocate 2 in the cytoplasm. KLMA_30456 signal peptide recognition, no gene assigned.
- 2 H2O + 2 GTP + KLMA 30456 translocate 2 -> H+ + 2 phosphate + 2 GDP + KLMA 30456 translocate 3 in the cytoplasm. Biding of KLMA_30456-SRPC-SRC to the translocator SEC61C SRCPC and SRC dissociation, no gene assigned.
- 2 H2O + 2 GTP + KLMA 30456 translocate 2 -> H+ + 2 phosphate + 2 GDP + KLMA 30456 translocate 3 in the cytoplasm. Biding of KLMA_30456-SRPC-SRC to the translocator SEC61C alternative SRCPC and SRC dissociation, no gene assigned.
- KLMA 30461 peptide -> KLMA 30461 translocate 1 in the cytoplasm. KLMA_30461_Post_translation_PSTA_sec_RAC_complex, no gene assigned.
- ATP + H2O + KLMA 30461 translocate 1 -> H+ + ADP + phosphate + KLMA 30461 translocate 2 in the cytoplasm. KLMA_30461_Post_translation_PSTA_sec_Ssa1_Ydj1_Snl1_complex, no gene assigned.
- KLMA 30461 translocate 2 -> KLMA 30461 translocate 3 in the cytoplasm. KLMA_30461_Post_translation_PSTA_sec_SEC61SEC63C_complex, no gene assigned.
- KLMA 30468 peptide -> KLMA 30468 translocate 1 in the cytoplasm. KLMA_30468_Post_translation_PSTA_sec_RAC_complex, no gene assigned.
- ATP + H2O + KLMA 30468 translocate 1 -> H+ + ADP + phosphate + KLMA 30468 translocate 2 in the cytoplasm. KLMA_30468_Post_translation_PSTA_sec_Ssa1_Ydj1_Snl1_complex, no gene assigned.
- KLMA 30468 translocate 2 -> KLMA 30468 translocate 3 in the cytoplasm. KLMA_30468_Post_translation_PSTA_sec_SEC61SEC63C_complex, no gene assigned.
- KLMA 30477 peptide -> KLMA 30477 folding in the cytoplasm. KLMA_30477 folding into c, no gene assigned.
- KLMA 30477 folding -> KLMA 30477 misfolding in the cytoplasm. KLMA_30477 Misfolding, no gene assigned.
- KLMA 30477 misfolding -> KLMA 30477 subunit in the cytoplasm. KLMA_30477 Misfolding, no gene assigned.
- 611 ATP + 611 H2O + KLMA 30477 subunit -> 611 H+ + 611 ADP + 611 phosphate + 31 L-glycine + 39 L-serine + 26 L-glutamate + 22 L-glutamine + 20 L-aspartate + 42 L-alanine + 35 L-asparagine + 10 L-arginine + 28 L-threonine + 4 L-cysteine + 3 L-tryptophan + 9 L-methionine + 46 L-leucine + 35 L-valine + 39 L-isoleucine + 28 L-lysine + 17 L-proline + 10 L-histidine + 15 L-phenylalanine + 12 L-tyrosine in the cytoplasm. r_KLMA_30477_subunit_degradation, no gene assigned.
- KLMA 30480 peptide -> KLMA 30480 translocate 1 in the cytoplasm. KLMA_30480_Post_translation_PSTA_sec_RAC_complex, no gene assigned.
- ATP + H2O + KLMA 30480 translocate 1 -> H+ + ADP + phosphate + KLMA 30480 translocate 2 in the cytoplasm. KLMA_30480_Post_translation_PSTA_sec_Ssa1_Ydj1_Snl1_complex, no gene assigned.
- KLMA 30480 translocate 2 -> KLMA 30480 translocate 3 in the cytoplasm. KLMA_30480_Post_translation_PSTA_sec_SEC61SEC63C_complex, no gene assigned.
- KLMA 30485 peptide -> KLMA 30485 translocate 1 in the cytoplasm. KLMA_30485_Post_translation_PSTB_sec_Sgt2_Get4_Get5_complex, no gene assigned.
- ATP + H2O + KLMA 30485 translocate 1 -> H+ + ADP + phosphate + KLMA 30485 translocate 2 in the cytoplasm. KLMA_30485_Post_translation_PSTB_sec_Get3_complex, no gene assigned.
- KLMA 30491 peptide -> KLMA 30491 folding in the cytoplasm. KLMA_30491 folding into c, no gene assigned.
- KLMA 30491 folding -> KLMA 30491 misfolding in the cytoplasm. KLMA_30491 Misfolding, no gene assigned.
- KLMA 30491 misfolding -> KLMA 30491 subunit in the cytoplasm. KLMA_30491 Misfolding, no gene assigned.
- 663 ATP + 663 H2O + KLMA 30491 subunit -> 663 H+ + 663 ADP + 663 phosphate + 26 L-glycine + 41 L-serine + 33 L-glutamate + 14 L-glutamine + 39 L-aspartate + 39 L-alanine + 26 L-asparagine + 15 L-arginine + 28 L-threonine + L-cysteine + 4 L-tryptophan + 7 L-methionine + 42 L-leucine + 38 L-valine + 36 L-isoleucine + 48 L-lysine + 17 L-proline + 9 L-histidine + 27 L-phenylalanine + 21 L-tyrosine in the cytoplasm. r_KLMA_30491_subunit_degradation, no gene assigned.
- KLMA 30497 peptide -> KLMA 30497 translocate 1 in the cytoplasm. KLMA_30497_Post_translation_PSTA_sec_RAC_complex, no gene assigned.
- ATP + H2O + KLMA 30497 translocate 1 -> H+ + ADP + phosphate + KLMA 30497 translocate 2 in the cytoplasm. KLMA_30497_Post_translation_PSTA_sec_Ssa1_Ydj1_Snl1_complex, no gene assigned.
- KLMA 30497 translocate 2 -> KLMA 30497 translocate 3 in the cytoplasm. KLMA_30497_Post_translation_PSTA_sec_SEC61SEC63C_complex, no gene assigned.
- KLMA 30504 peptide -> KLMA 30504 folding in the cytoplasm. KLMA_30504 folding into c, no gene assigned.
- KLMA 30504 folding -> KLMA 30504 misfolding in the cytoplasm. KLMA_30504 Misfolding, no gene assigned.
- KLMA 30504 misfolding -> KLMA 30504 subunit in the cytoplasm. KLMA_30504 Misfolding, no gene assigned.
- 392 ATP + 392 H2O + KLMA 30504 subunit -> 392 H+ + 392 ADP + 392 phosphate + 18 L-glycine + 20 L-serine + 14 L-glutamate + 9 L-glutamine + 26 L-aspartate + 14 L-alanine + 12 L-asparagine + 10 L-arginine + 16 L-threonine + 6 L-cysteine + 3 L-tryptophan + 6 L-methionine + 38 L-leucine + 27 L-valine + 15 L-isoleucine + 23 L-lysine + 12 L-proline + 5 L-histidine + 17 L-phenylalanine + 12 L-tyrosine in the cytoplasm. r_KLMA_30504_subunit_degradation, no gene assigned.
- KLMA 30505 peptide -> KLMA 30505 translocate 1 in the cytoplasm. KLMA_30505 signal peptide recognition, no gene assigned.
- KLMA 30505 translocate 1 -> KLMA 30505 translocate 2 in the cytoplasm. KLMA_30505 signal peptide recognition, no gene assigned.
- 2 H2O + 2 GTP + KLMA 30505 translocate 2 -> H+ + 2 phosphate + 2 GDP + KLMA 30505 translocate 3 in the cytoplasm. Biding of KLMA_30505-SRPC-SRC to the translocator SEC61C SRCPC and SRC dissociation, no gene assigned.
- 2 H2O + 2 GTP + KLMA 30505 translocate 2 -> H+ + 2 phosphate + 2 GDP + KLMA 30505 translocate 3 in the cytoplasm. Biding of KLMA_30505-SRPC-SRC to the translocator SEC61C alternative SRCPC and SRC dissociation, no gene assigned.
- KLMA 30509 peptide -> KLMA 30509 translocate 1 in the cytoplasm. KLMA_30509_Post_translation_PSTA_sec_RAC_complex, no gene assigned.
- ATP + H2O + KLMA 30509 translocate 1 -> H+ + ADP + phosphate + KLMA 30509 translocate 2 in the cytoplasm. KLMA_30509_Post_translation_PSTA_sec_Ssa1_Ydj1_Snl1_complex, no gene assigned.
- KLMA 30509 translocate 2 -> KLMA 30509 translocate 3 in the cytoplasm. KLMA_30509_Post_translation_PSTA_sec_SEC61SEC63C_complex, no gene assigned.
- KLMA 30523 peptide -> KLMA 30523 folding in the cytoplasm. KLMA_30523 folding into c, no gene assigned.
- KLMA 30523 folding -> KLMA 30523 misfolding in the cytoplasm. KLMA_30523 Misfolding, no gene assigned.
- KLMA 30523 misfolding -> KLMA 30523 subunit in the cytoplasm. KLMA_30523 Misfolding, no gene assigned.
- 243 ATP + 243 H2O + KLMA 30523 subunit -> 243 H+ + 243 ADP + 243 phosphate + 13 L-glycine + 9 L-serine + 11 L-glutamate + 7 L-glutamine + 13 L-aspartate + 8 L-alanine + 9 L-asparagine + 7 L-arginine + 14 L-threonine + 2 L-cysteine + 2 L-tryptophan + 4 L-methionine + 15 L-leucine + 11 L-valine + 16 L-isoleucine + 11 L-lysine + 17 L-proline + 3 L-histidine + 7 L-phenylalanine + 9 L-tyrosine in the cytoplasm. r_KLMA_30523_subunit_degradation, no gene assigned.
- KLMA 30526 peptide -> KLMA 30526 folding in the cytoplasm. KLMA_30526 folding into c, no gene assigned.
- KLMA 30526 folding -> KLMA 30526 misfolding in the cytoplasm. KLMA_30526 Misfolding, no gene assigned.
- KLMA 30526 misfolding -> KLMA 30526 subunit in the cytoplasm. KLMA_30526 Misfolding, no gene assigned.
- 425 ATP + 425 H2O + KLMA 30526 subunit -> 425 H+ + 425 ADP + 425 phosphate + 24 L-glycine + 24 L-serine + 28 L-glutamate + 7 L-glutamine + 23 L-aspartate + 17 L-alanine + 7 L-asparagine + 20 L-arginine + 19 L-threonine + 9 L-cysteine + 2 L-tryptophan + 6 L-methionine + 38 L-leucine + 20 L-valine + 30 L-isoleucine + 24 L-lysine + 14 L-proline + 4 L-histidine + 8 L-phenylalanine + 4 L-tyrosine in the cytoplasm. r_KLMA_30526_subunit_degradation, no gene assigned.
- KLMA 30539 peptide -> KLMA 30539 translocate 1 in the cytoplasm. KLMA_30539 signal peptide recognition, no gene assigned.
- KLMA 30539 translocate 1 -> KLMA 30539 translocate 2 in the cytoplasm. KLMA_30539 signal peptide recognition, no gene assigned.
- 2 H2O + 2 GTP + KLMA 30539 translocate 2 -> H+ + 2 phosphate + 2 GDP + KLMA 30539 translocate 3 in the cytoplasm. Biding of KLMA_30539-SRPC-SRC to the translocator SEC61C SRCPC and SRC dissociation, no gene assigned.
- 2 H2O + 2 GTP + KLMA 30539 translocate 2 -> H+ + 2 phosphate + 2 GDP + KLMA 30539 translocate 3 in the cytoplasm. Biding of KLMA_30539-SRPC-SRC to the translocator SEC61C alternative SRCPC and SRC dissociation, no gene assigned.
- KLMA 30545 peptide -> KLMA 30545 translocate 1 in the cytoplasm. KLMA_30545 signal peptide recognition, no gene assigned.
- KLMA 30545 translocate 1 -> KLMA 30545 translocate 2 in the cytoplasm. KLMA_30545 signal peptide recognition, no gene assigned.
- 2 H2O + 2 GTP + KLMA 30545 translocate 2 -> H+ + 2 phosphate + 2 GDP + KLMA 30545 translocate 3 in the cytoplasm. Biding of KLMA_30545-SRPC-SRC to the translocator SEC61C SRCPC and SRC dissociation, no gene assigned.
- 2 H2O + 2 GTP + KLMA 30545 translocate 2 -> H+ + 2 phosphate + 2 GDP + KLMA 30545 translocate 3 in the cytoplasm. Biding of KLMA_30545-SRPC-SRC to the translocator SEC61C alternative SRCPC and SRC dissociation, no gene assigned.
- KLMA 30556 peptide -> KLMA 30556 folding in the cytoplasm. KLMA_30556 folding into c, no gene assigned.
- KLMA 30556 folding -> KLMA 30556 misfolding in the cytoplasm. KLMA_30556 Misfolding, no gene assigned.
- KLMA 30556 misfolding -> KLMA 30556 subunit in the cytoplasm. KLMA_30556 Misfolding, no gene assigned.
- 737 ATP + 737 H2O + KLMA 30556 subunit -> 737 H+ + 737 ADP + 737 phosphate + 35 L-glycine + 33 L-serine + 38 L-glutamate + 21 L-glutamine + 33 L-aspartate + 27 L-alanine + 37 L-asparagine + 21 L-arginine + 25 L-threonine + 8 L-cysteine + 10 L-tryptophan + 14 L-methionine + 56 L-leucine + 34 L-valine + 38 L-isoleucine + 44 L-lysine + 27 L-proline + 18 L-histidine + 29 L-phenylalanine + 20 L-tyrosine in the cytoplasm. r_KLMA_30556_subunit_degradation, no gene assigned.
- KLMA 30557 peptide -> KLMA 30557 folding in the cytoplasm. KLMA_30557 folding into c, no gene assigned.
- KLMA 30557 folding -> KLMA 30557 misfolding in the cytoplasm. KLMA_30557 Misfolding, no gene assigned.
- KLMA 30557 misfolding -> KLMA 30557 subunit in the cytoplasm. KLMA_30557 Misfolding, no gene assigned.
- 471 ATP + 471 H2O + KLMA 30557 subunit -> 471 H+ + 471 ADP + 471 phosphate + 12 L-glycine + 26 L-serine + 28 L-glutamate + 14 L-glutamine + 27 L-aspartate + 10 L-alanine + 18 L-asparagine + 10 L-arginine + 22 L-threonine + 13 L-cysteine + 6 L-tryptophan + 10 L-methionine + 29 L-leucine + 23 L-valine + 25 L-isoleucine + 29 L-lysine + 12 L-proline + 9 L-histidine + 24 L-phenylalanine + 17 L-tyrosine in the cytoplasm. r_KLMA_30557_subunit_degradation, no gene assigned.
- KLMA 30562 peptide -> KLMA 30562 folding in the cytoplasm. KLMA_30562 folding into c, no gene assigned.
- KLMA 30562 folding -> KLMA 30562 misfolding in the cytoplasm. KLMA_30562 Misfolding, no gene assigned.
- KLMA 30562 misfolding -> KLMA 30562 subunit in the cytoplasm. KLMA_30562 Misfolding, no gene assigned.
- 384 ATP + 384 H2O + KLMA 30562 subunit -> 384 H+ + 384 ADP + 384 phosphate + 17 L-glycine + 18 L-serine + 29 L-glutamate + 10 L-glutamine + 16 L-aspartate + 7 L-alanine + 11 L-asparagine + 5 L-arginine + 18 L-threonine + L-cysteine + 8 L-tryptophan + 5 L-methionine + 34 L-leucine + 26 L-valine + 13 L-isoleucine + 27 L-lysine + 19 L-proline + 12 L-histidine + 12 L-phenylalanine + 9 L-tyrosine in the cytoplasm. r_KLMA_30562_subunit_degradation, no gene assigned.
- KLMA 30577 peptide -> KLMA 30577 folding in the cytoplasm. KLMA_30577 folding into c, no gene assigned.
- KLMA 30577 folding -> KLMA 30577 misfolding in the cytoplasm. KLMA_30577 Misfolding, no gene assigned.
- KLMA 30577 misfolding -> KLMA 30577 subunit in the cytoplasm. KLMA_30577 Misfolding, no gene assigned.
- 439 ATP + 439 H2O + KLMA 30577 subunit -> 439 H+ + 439 ADP + 439 phosphate + 14 L-glycine + 16 L-serine + 25 L-glutamate + 13 L-glutamine + 22 L-aspartate + 21 L-alanine + 21 L-asparagine + 19 L-arginine + 17 L-threonine + 6 L-cysteine + 5 L-tryptophan + 5 L-methionine + 30 L-leucine + 24 L-valine + 20 L-isoleucine + 21 L-lysine + 21 L-proline + 11 L-histidine + 14 L-phenylalanine + 14 L-tyrosine in the cytoplasm. r_KLMA_30577_subunit_degradation, no gene assigned.
- KLMA 30583 peptide -> KLMA 30583 translocate 1 in the cytoplasm. KLMA_30583_Post_translation_PSTA_sec_RAC_complex, no gene assigned.
- ATP + H2O + KLMA 30583 translocate 1 -> H+ + ADP + phosphate + KLMA 30583 translocate 2 in the cytoplasm. KLMA_30583_Post_translation_PSTA_sec_Ssa1_Ydj1_Snl1_complex, no gene assigned.
- KLMA 30583 translocate 2 -> KLMA 30583 translocate 3 in the cytoplasm. KLMA_30583_Post_translation_PSTA_sec_SEC61SEC63C_complex, no gene assigned.
- KLMA 30588 peptide -> KLMA 30588 folding in the cytoplasm. KLMA_30588 folding into c, no gene assigned.
- KLMA 30588 folding -> KLMA 30588 misfolding in the cytoplasm. KLMA_30588 Misfolding, no gene assigned.
- KLMA 30588 misfolding -> KLMA 30588 subunit in the cytoplasm. KLMA_30588 Misfolding, no gene assigned.
- 696 ATP + 696 H2O + KLMA 30588 subunit -> 696 H+ + 696 ADP + 696 phosphate + 22 L-glycine + 45 L-serine + 26 L-glutamate + 13 L-glutamine + 35 L-aspartate + 24 L-alanine + 31 L-asparagine + 15 L-arginine + 29 L-threonine + 17 L-cysteine + 9 L-tryptophan + 13 L-methionine + 72 L-leucine + 31 L-valine + 30 L-isoleucine + 33 L-lysine + 29 L-proline + 17 L-histidine + 24 L-phenylalanine + 22 L-tyrosine in the cytoplasm. r_KLMA_30588_subunit_degradation, no gene assigned.
- KLMA 30595 peptide -> KLMA 30595 translocate 1 in the cytoplasm. KLMA_30595_Post_translation_PSTA_sec_RAC_complex, no gene assigned.
- ATP + H2O + KLMA 30595 translocate 1 -> H+ + ADP + phosphate + KLMA 30595 translocate 2 in the cytoplasm. KLMA_30595_Post_translation_PSTA_sec_Ssa1_Ydj1_Snl1_complex, no gene assigned.
- KLMA 30595 translocate 2 -> KLMA 30595 translocate 3 in the cytoplasm. KLMA_30595_Post_translation_PSTA_sec_SEC61SEC63C_complex, no gene assigned.
- KLMA 30601 peptide -> KLMA 30601 translocate 1 in the cytoplasm. KLMA_30601_Post_translation_PSTA_sec_RAC_complex, no gene assigned.
- ATP + H2O + KLMA 30601 translocate 1 -> H+ + ADP + phosphate + KLMA 30601 translocate 2 in the cytoplasm. KLMA_30601_Post_translation_PSTA_sec_Ssa1_Ydj1_Snl1_complex, no gene assigned.
- KLMA 30601 translocate 2 -> KLMA 30601 translocate 3 in the cytoplasm. KLMA_30601_Post_translation_PSTA_sec_SEC61SEC63C_complex, no gene assigned.
- KLMA 30602 peptide -> KLMA 30602 folding in the cytoplasm. KLMA_30602 folding into c, no gene assigned.
- KLMA 30602 folding -> KLMA 30602 misfolding in the cytoplasm. KLMA_30602 Misfolding, no gene assigned.
- KLMA 30602 misfolding -> KLMA 30602 subunit in the cytoplasm. KLMA_30602 Misfolding, no gene assigned.
- 919 ATP + 919 H2O + KLMA 30602 subunit -> 919 H+ + 919 ADP + 919 phosphate + 48 L-glycine + 48 L-serine + 44 L-glutamate + 21 L-glutamine + 43 L-aspartate + 56 L-alanine + 22 L-asparagine + 27 L-arginine + 50 L-threonine + 7 L-cysteine + 11 L-tryptophan + 10 L-methionine + 62 L-leucine + 55 L-valine + 37 L-isoleucine + 48 L-lysine + 41 L-proline + 16 L-histidine + 29 L-phenylalanine + 33 L-tyrosine in the cytoplasm. r_KLMA_30602_subunit_degradation, no gene assigned.
- KLMA 30607 peptide -> KLMA 30607 translocate 1 in the cytoplasm. KLMA_30607_Post_translation_PSTA_sec_RAC_complex, no gene assigned.
- ATP + H2O + KLMA 30607 translocate 1 -> H+ + ADP + phosphate + KLMA 30607 translocate 2 in the cytoplasm. KLMA_30607_Post_translation_PSTA_sec_Ssa1_Ydj1_Snl1_complex, no gene assigned.
- KLMA 30607 translocate 2 -> KLMA 30607 translocate 3 in the cytoplasm. KLMA_30607_Post_translation_PSTA_sec_SEC61SEC63C_complex, no gene assigned.
- KLMA 30617 peptide -> KLMA 30617 translocate 1 in the cytoplasm. KLMA_30617 signal peptide recognition, no gene assigned.
- KLMA 30617 translocate 1 -> KLMA 30617 translocate 2 in the cytoplasm. KLMA_30617 signal peptide recognition, no gene assigned.
- 2 H2O + 2 GTP + KLMA 30617 translocate 2 -> H+ + 2 phosphate + 2 GDP + KLMA 30617 translocate 3 in the cytoplasm. Biding of KLMA_30617-SRPC-SRC to the translocator SEC61C SRCPC and SRC dissociation, no gene assigned.
- 2 H2O + 2 GTP + KLMA 30617 translocate 2 -> H+ + 2 phosphate + 2 GDP + KLMA 30617 translocate 3 in the cytoplasm. Biding of KLMA_30617-SRPC-SRC to the translocator SEC61C alternative SRCPC and SRC dissociation, no gene assigned.